# Biosynthesis of amino acids - Aethina tumida (small hive beetle)
KEGG pathway atd01230
Organism: Aethina tumida (small hive beetle) (Eukaryotes > Animals > Insects > Coleoptera)
The steps and any description are KEGG's general ones. This genome's genes are matched to them by orthology.
Class: Pathway map

[Glycolysis, core module involving three-carbon compounds (module M00002, complete in this genome)]
(1) Glycerone phosphate <=> D-Glyceraldehyde 3-phosphate. D-Glyceraldehyde 3-phosphate <=> Glycerone phosphate (R01015, EC 5.3.1.1). Catalysed by triosephosphate isomerase (TIM): Tpi (109597957).
(2) D-Glyceraldehyde 3-phosphate <=> 3-Phospho-D-glyceroyl phosphate. D-Glyceraldehyde 3-phosphate + Orthophosphate + NAD+ <=> 3-Phospho-D-glyceroyl phosphate + NADH + H+ (R01061, EC 1.2.1.12). Catalysed by glyceraldehyde 3-phosphate dehydrogenase (phosphorylating): 109598415, 109598416, 109602586, 109609303.
(3) 3-Phospho-D-glyceroyl phosphate <=> 3-Phospho-D-glycerate. ATP + 3-Phospho-D-glycerate <=> ADP + 3-Phospho-D-glyceroyl phosphate (R01512, EC 2.7.2.3). Catalysed by phosphoglycerate kinase: 109596262, 109597842, 109598059, 109602988, 109608968.
(4) 3-Phospho-D-glycerate <=> 2-Phospho-D-glycerate. 2-Phospho-D-glycerate <=> 3-Phospho-D-glycerate (R01518, EC 5.4.2.11). Catalysed by 2,3-bisphosphoglycerate-dependent phosphoglycerate mutase: 109596397, 109597616, 109609090.
(5) 2-Phospho-D-glycerate <=> Phosphoenolpyruvate. 2-Phospho-D-glycerate <=> Phosphoenolpyruvate + H2O (R00658, EC 4.2.1.11). Catalysed by enolase 1/2/3: Eno (109602161).
(6) Phosphoenolpyruvate => Pyruvate. ATP + Pyruvate <=> ADP + Phosphoenolpyruvate (R00200, EC 2.7.1.40). Catalysed by pyruvate kinase: 109603137, 109604182, 126266218, 126266432.

[Pentose phosphate pathway, non-oxidative phase, fructose-6P => ribose-5P (module M00007, complete in this genome)]
(1) D-Fructose 6-phosphate + D-Glyceraldehyde 3-phosphate <=> D-Erythrose 4-phosphate + D-Xylulose 5-phosphate (R01067, EC 2.2.1.1). Catalysed by transketolase: 109597293, 109604491.
(2) D-Erythrose 4-phosphate + D-Fructose 6-phosphate <=> Sedoheptulose 7-phosphate + D-Glyceraldehyde 3-phosphate. Sedoheptulose 7-phosphate + D-Glyceraldehyde 3-phosphate <=> D-Erythrose 4-phosphate + D-Fructose 6-phosphate (R08575, EC 2.2.1.2). Catalysed by transaldolase: 109608559.
(3) Sedoheptulose 7-phosphate + D-Glyceraldehyde 3-phosphate <=> D-Ribose 5-phosphate + D-Xylulose 5-phosphate (R01641, EC 2.2.1.1). Catalysed by transketolase: 109597293, 109604491.
(4) D-Xylulose 5-phosphate <=> D-Ribulose 5-phosphate. D-Ribulose 5-phosphate <=> D-Xylulose 5-phosphate (R01529, EC 5.1.3.1). Catalysed by ribulose-phosphate 3-epimerase: Rpe (109598498).
(5) D-Ribulose 5-phosphate <=> D-Ribose 5-phosphate. D-Ribose 5-phosphate <=> D-Ribulose 5-phosphate (R01056, EC 5.3.1.6). Catalysed by ribose 5-phosphate isomerase A: 109595427.

[Citrate cycle, first carbon oxidation, oxaloacetate => 2-oxoglutarate (module M00010, complete in this genome)]
(1) Oxaloacetate + Acetyl-CoA => Citrate. Citrate + CoA <=> Acetyl-CoA + H2O + Oxaloacetate (R00351, EC 2.3.3.1). Catalysed by citrate synthase: kdn (109601151), 109604847.
(2) Citrate => Isocitrate. Citrate <=> cis-Aconitate + H2O (R01325, EC 4.2.1.3). Catalysed by aconitate hydratase: 109596974, 109600310. Then: Isocitrate <=> cis-Aconitate + H2O (R01900, EC 4.2.1.3). Catalysed by aconitate hydratase: 109596974, 109600310. Alternatively: Citrate <=> Isocitrate (R01324, EC 4.2.1.3). Catalysed by aconitate hydratase: 109596974, 109600310.
(3) Isocitrate => 2-Oxoglutarate. Isocitrate + NADP+ <=> Oxalosuccinate + NADPH + H+ (R01899, EC 1.1.1.42). Catalysed by isocitrate dehydrogenase: 109601142, Idh (109603534). Then: Oxalosuccinate <=> 2-Oxoglutarate + CO2 (R00268, EC 1.1.1.42). Catalysed by isocitrate dehydrogenase: 109601142, Idh. Alternatively: Isocitrate + NADP+ <=> 2-Oxoglutarate + CO2 + NADPH + H+ (R00267, EC 1.1.1.42). Catalysed by isocitrate dehydrogenase: 109601142, Idh. Alternatively: Isocitrate + NAD+ <=> 2-Oxoglutarate + CO2 + NADH + H+ (R00709, EC 1.1.1.41). Catalysed by isocitrate dehydrogenase (NAD+): Idh3a (109600609), 109608364, Idh3b (109609597).

[Serine biosynthesis, glycerate-3P => serine (module M00020, complete in this genome)]
(1) 3-Phospho-D-glycerate <=> 3-Phosphonooxypyruvate. 3-Phospho-D-glycerate + NAD+ <=> 3-Phosphonooxypyruvate + NADH + H+ (R01513, EC 1.1.1.95). Catalysed by D-3-phosphoglycerate dehydrogenase / 2-oxoglutarate reductase: 109601482.
(2) 3-Phosphonooxypyruvate <=> O-Phospho-L-serine. O-Phospho-L-serine + 2-Oxoglutarate <=> 3-Phosphonooxypyruvate + L-Glutamate (R04173, EC 2.6.1.52). Catalysed by phosphoserine aminotransferase: 109594434.
(3) O-Phospho-L-serine => L-Serine. O-Phospho-L-serine + H2O <=> L-Serine + Orthophosphate (R00582, EC 3.1.3.3). Catalysed by phosphoserine phosphatase: 109605300.

[Proline biosynthesis, glutamate => proline (module M00015, complete in this genome)]
(1) L-Glutamate => L-Glutamyl 5-phosphate. ATP + L-Glutamate <=> ADP + L-Glutamyl 5-phosphate (R00239, EC 2.7.2.11). Catalysed by delta-1-pyrroline-5-carboxylate synthetase: 109594875.
(2) L-Glutamyl 5-phosphate => L-Glutamate 5-semialdehyde. L-Glutamate 5-semialdehyde + Orthophosphate + NADP+ <=> L-Glutamyl 5-phosphate + NADPH + H+ (R03313, EC 1.2.1.41). Catalysed by delta-1-pyrroline-5-carboxylate synthetase: 109594875.
(3) L-Glutamate 5-semialdehyde => (S)-1-Pyrroline-5-carboxylate. L-Glutamate 5-semialdehyde <=> (S)-1-Pyrroline-5-carboxylate + H2O (R03314). Non-enzymatic.
(4) (S)-1-Pyrroline-5-carboxylate => L-Proline. L-Proline + NADP+ <=> (S)-1-Pyrroline-5-carboxylate + NADPH + H+ (R01251, EC 1.5.1.2). Catalysed by pyrroline-5-carboxylate reductase: P5cr (109599453), P5cr-2 (109600029).

[Cysteine biosynthesis, homocysteine + serine => cysteine (module M00338, complete in this genome)]
(1) L-Serine + L-Homocysteine => L-Cystathionine. L-Serine + L-Homocysteine <=> L-Cystathionine + H2O (R01290, EC 4.2.1.22). Catalysed by cystathionine beta-synthase: 109602605, 109603181, 109608201.
(2) L-Cystathionine => L-Cysteine. L-Cystathionine + H2O <=> L-Cysteine + Ammonia + 2-Oxobutanoate (R01001, EC 4.4.1.1). Catalysed by cystathionine gamma-lyase: 109595503.

[Urea cycle (module M00029, partly present)]
(1) Ammonia => Carbamoyl phosphate. Reaction R00149. No gene is listed for this step.
(2) Carbamoyl phosphate + L-Ornithine => L-Citrulline. Reaction R01398. No gene is listed for this step.
(3) L-Citrulline + L-Aspartate => N-(L-Arginino)succinate. ATP + L-Citrulline + L-Aspartate <=> AMP + Diphosphate + N-(L-Arginino)succinate (R01954, EC 6.3.4.5). Catalysed by argininosuccinate synthase: 109604399.
(4) N-(L-Arginino)succinate => L-Arginine + Fumarate. N-(L-Arginino)succinate <=> Fumarate + L-Arginine (R01086, EC 4.3.2.1). Catalysed by argininosuccinate lyase: 109595478.
(5) L-Arginine => L-Ornithine + Urea. L-Arginine + H2O <=> L-Ornithine + Urea (R00551, EC 3.5.3.1). Catalysed by arginase: arg (109594138).

[Further reactions]
* 3-Methyl-2-oxobutanoic acid <=> L-Valine. L-Valine + 2-Oxoglutarate <=> 3-Methyl-2-oxobutanoic acid + L-Glutamate (R01214, EC 2.6.1.42). Catalysed by branched-chain amino acid aminotransferase: Bcat (109601098).
* (S)-3-Methyl-2-oxopentanoic acid <=> L-Isoleucine. L-Isoleucine + 2-Oxoglutarate <=> (S)-3-Methyl-2-oxopentanoic acid + L-Glutamate (R02199, EC 2.6.1.42). Catalysed by branched-chain amino acid aminotransferase: Bcat.
* L-Threonine => 2-Oxobutanoate. L-Threonine <=> 2-Oxobutanoate + Ammonia (R00996, EC 4.3.1.19). Catalysed by threonine dehydratase: 109594344.
* L-Methionine => S-Adenosyl-L-methionine. Orthophosphate + Diphosphate + S-Adenosyl-L-methionine <=> ATP + L-Methionine + H2O (R00177, EC 2.5.1.6). Catalysed by S-adenosylmethionine synthetase: 109593995.
* N-Acetylornithine => L-Ornithine. N-Acetylornithine + H2O <=> Acetate + L-Ornithine (R00669, EC 3.5.1.14). Catalysed by aminoacylase: 109594510, 109595479.
* D-Fructose 6-phosphate <=> D-Fructose 1,6-bisphosphate. ATP + D-Fructose 6-phosphate <=> ADP + D-Fructose 1,6-bisphosphate (R00756, EC 2.7.1.11). Catalysed by 6-phosphofructokinase 1: 109600060.
* D-Fructose 1,6-bisphosphate <=> D-Glyceraldehyde 3-phosphate. D-Fructose 1,6-bisphosphate <=> Glycerone phosphate + D-Glyceraldehyde 3-phosphate (R01068, EC 4.1.2.13). Catalysed by fructose-bisphosphate aldolase, class I: 109600557, 109603164.
* Phenylpyruvate => L-Phenylalanine. L-Phenylalanine + 2-Oxoglutarate <=> Phenylpyruvate + L-Glutamate (R00694, EC 2.6.1.1). Catalysed by aspartate aminotransferase, cytoplasmic: Got1 (109594187), 109599868; aspartate aminotransferase, mitochondrial: Got2 (109604370).
* 3-(4-Hydroxyphenyl)pyruvate => L-Tyrosine. L-Tyrosine + 2-Oxoglutarate <=> 3-(4-Hydroxyphenyl)pyruvate + L-Glutamate (R00734, EC 2.6.1.1). Catalysed by aspartate aminotransferase, cytoplasmic: Got1, 109599868; aspartate aminotransferase, mitochondrial: Got2.
* D-Ribose 5-phosphate => 5-Phospho-alpha-D-ribose 1-diphosphate. ATP + D-Ribose 5-phosphate <=> AMP + 5-Phospho-alpha-D-ribose 1-diphosphate (R01049, EC 2.7.6.1). Catalysed by ribose-phosphate pyrophosphokinase: Prps (109598709).
* Pyruvate => Oxaloacetate. ATP + Pyruvate + HCO3- <=> ADP + Orthophosphate + Oxaloacetate (R00344, EC 6.4.1.1). Catalysed by pyruvate carboxylase: 109598601, 109598602.
* L-Aspartate <=> Oxaloacetate. L-Aspartate + 2-Oxoglutarate <=> Oxaloacetate + L-Glutamate (R00355, EC 2.6.1.1). Catalysed by aspartate aminotransferase, cytoplasmic: Got1, 109599868; aspartate aminotransferase, mitochondrial: Got2.
* L-Aspartate => L-Asparagine. ATP + L-Aspartate + L-Glutamine + H2O <=> AMP + Diphosphate + L-Asparagine + L-Glutamate (R00578, EC 6.3.5.4). Catalysed by asparagine synthase (glutamine-hydrolysing): 109600624.
* L-Glutamate => L-Glutamine. ATP + L-Glutamate + Ammonia <=> ADP + Orthophosphate + L-Glutamine (R00253, EC 6.3.1.2). Catalysed by glutamine synthetase: 109594109, 109596562.
* Glycine <=> L-Serine. 5,10-Methylenetetrahydrofolate + Glycine + H2O <=> Tetrahydrofolate + L-Serine (R00945, EC 2.1.2.1). Catalysed by glycine hydroxymethyltransferase: Shmt (109598213).
* L-Serine => Pyruvate. L-Serine <=> Pyruvate + Ammonia (R00220, EC 4.3.1.19). Catalysed by threonine dehydratase: 109594344.
* 2-Oxoglutarate <=> L-Glutamate. L-Alanine + 2-Oxoglutarate <=> Pyruvate + L-Glutamate (R00258, EC 2.6.1.2). Catalysed by alanine transaminase: 109595735.
* (S)-1-Pyrroline-5-carboxylate => L-Proline. L-Proline + NAD+ <=> (S)-1-Pyrroline-5-carboxylate + NADH + H+ (R01248, EC 1.5.1.2). Catalysed by pyrroline-5-carboxylate reductase: P5cr, P5cr-2.
* L-Phenylalanine => L-Tyrosine. Tetrahydrobiopterin + L-Phenylalanine + Oxygen <=> Dihydrobiopterin + L-Tyrosine + H2O (R01795, EC 1.14.16.1). Catalysed by phenylalanine-4-hydroxylase: 109596816.
* L-Leucine <=> 4-Methyl-2-oxopentanoate. L-Leucine + 2-Oxoglutarate <=> 4-Methyl-2-oxopentanoate + L-Glutamate (R01090, EC 2.6.1.42). Catalysed by branched-chain amino acid aminotransferase: Bcat.

[Other genes on the map]
* 109601527: uncharacterized protein LOC109601527 [K00264; EC 1.4.1.14]

[Modules complete in this genome]
* Serine biosynthesis, glycerate-3P => serine (M00020)
* Cysteine biosynthesis, homocysteine + serine => cysteine (M00338)
* Citrate cycle, first carbon oxidation, oxaloacetate => 2-oxoglutarate (M00010)
* Glycolysis, core module involving three-carbon compounds (M00002)
* PRPP biosynthesis, ribose-5P => PRPP (M00005)
* Pentose phosphate pathway, non-oxidative phase, fructose-6P => ribose-5P (M00007)
* Proline biosynthesis, glutamate => proline (M00015)
